AGORA 1.03 Bifidobacterium thermacidophilum subsp. thermacidophilum DSM 15837: Pentose phosphate pathway
Organism: Bifidobacterium thermacidophilum subsp. thermacidophilum DSM 15837
16 reactions and 13 genes.

1. Sedoheptulose 1,7-bisphosphate D-glyceraldehyde-3-phosphate-lyase, EC 4.1.2, 4.1.2.13
   Sedoheptulose 1,7-bisphosphate <=> Dihydroxyacetone phosphate + D-Erythrose 4-phosphate  (cytosol)
   Genes: g.239981.CDS.1678

2. Transaldolase, EC 2.2.1.2
   Glyceraldehyde 3-phosphate + Sedoheptulose 7-phosphate <=> D-Erythrose 4-phosphate + D-Fructose 6-phosphate  (cytosol)
   Genes: g.239981.CDS.1125

3. Transketolase, EC 2.2.1.1
   D-Erythrose 4-phosphate + D-xylulose 5-phosphate(2-) <=> D-Fructose 6-phosphate + Glyceraldehyde 3-phosphate  (cytosol)
   Genes: g.239981.CDS.1689

4. phosphoketolase
   phosphate + D-xylulose 5-phosphate(2-) <=> Acetyl phosphate + Glyceraldehyde 3-phosphate + H2O  (cytosol)

5. Transketolase, EC 2.2.1.1
   alpha-D-Ribose 5-phosphate + D-xylulose 5-phosphate(2-) <=> Glyceraldehyde 3-phosphate + Sedoheptulose 7-phosphate  (cytosol)
   Genes: g.239981.CDS.1689

6. beta-D-Glucose-6-phosphateNADP+ 1-oxoreductase, EC 1.1.1.363, 1.1.1.49
   beta-D-glucose 6-phosphate + NADP+ <=> 6-phospho-D-glucono-1,5-lactone + H+ + NADPH  (cytosol)
   Genes: g.239981.CDS.1133

7. Glucose 6-Phosphate Dehydrogenase, EC 1.1.1.363, 1.1.1.49
   D-Glucose 6-phosphate + NADP+ <=> 6-phospho-D-glucono-1,5-lactone + H+ + NADPH  (cytosol)
   Genes: g.239981.CDS.1133

8. 6-Phosphogluconolactonase, EC 3.1.1.31
   6-phospho-D-glucono-1,5-lactone + H2O => 6-Phospho-D-gluconate + H+  (cytosol)
   Genes: g.239981.CDS.1348

9. Phosphogluconate Dehydrogenase, EC 1.1.1.351, 1.1.1.44
   6-Phospho-D-gluconate + NADP+ => CO2 + NADPH + D-ribulose 5-phosphate(2-)  (cytosol)
   Genes: g.239981.CDS.1223

10. D-ribulokinase (reversible), EC 2.7.1.16, 2.7.1.47
   ATP + D-ribulose <=> ADP + H+ + D-ribulose 5-phosphate(2-)  (cytosol)
   Genes: g.239981.CDS.1646 or g.239981.CDS.1690

11. Ribulose 5-Phosphate 3-Epimerase, EC 5.1.3.1
   D-ribulose 5-phosphate(2-) <=> D-xylulose 5-phosphate(2-)  (cytosol)
   Genes: g.239981.CDS.1034 or g.239981.CDS.1714

12. Ribose-5-Phosphate Isomerase, EC 5.3.1.6
   alpha-D-Ribose 5-phosphate <=> D-ribulose 5-phosphate(2-)  (cytosol)
   Genes: g.239981.CDS.973

13. phosphogluconate dehydrogenase, NAD-dependent
   6-Phospho-D-gluconate + NAD+ => CO2 + NADH + D-ribulose 5-phosphate(2-)  (cytosol)
   Genes: g.239981.CDS.1223

14. Ribokinase, EC 2.7.1.15
   ATP + D-ribose => ADP + H+ + alpha-D-Ribose 5-phosphate  (cytosol)

15. Phosphoribosylpyrophosphate Synthetase, EC 2.7.6.1
   ATP + alpha-D-Ribose 5-phosphate <=> AMP + H+ + 5-Phospho-alpha-D-ribose 1-diphosphate  (cytosol)
   Genes: g.239981.CDS.1436 or g.239981.CDS.665

16. L-ribulokinase (L-ribulose), EC 2.7.1.16
   ATP + L-Ribulose => ADP + H+ + L-Ribulose 5-phosphate  (cytosol)
   Genes: g.239981.CDS.1646